One carbon pool by folate in an organism or community that the file does not name
Subsystem of FNED7-bin-2 (celawson87/reverseEcology), a genome-scale metabolic model of an organism or community that the file does not name. It holds 8 reactions and 5 genes.
The model file names no subsystems; reactions are grouped by the subsystem or pathway that their identifiers have in BiGG, VMH, KEGG or MetaCyc, so a group may be only a fragment of its pathway.

1. 5-methyltetrahydrofolate:NADP+ oxidoreductase, EC 1.5.1.20
   NADP + 5-Methyltetrahydrofolate <=> NADPH + H+ + 5-10-Methylenetetrahydrofolate  (cytosol)
   Genes: FNED7-bin-2_CDS_2837

2. 5,10-methylenetetrahydrofolate:NADP+ oxidoreductase, EC 1.5.1.5
   NADP + 5-10-Methylenetetrahydrofolate <=> NADPH + 5-10-Methenyltetrahydrofolate  (cytosol)
   Genes: FNED7-bin-2_CDS_2140 and FNED7-bin-2_CDS_2140

3. 5,10-Methenyltetrahydrofolate 5-hydrolase(decyclizing), EC 3.5.4.9
   H2O + 5-10-Methenyltetrahydrofolate <=> H+ + 10-Formyltetrahydrofolate  (cytosol)
   Genes: FNED7-bin-2_CDS_2140 and FNED7-bin-2_CDS_2140

4. rxn03005, EC 2.1.2.2
   2 H+ + Tetrahydrofolate + N-Formyl-GAR <=> H2O + 5-10-Methenyltetrahydrofolate + GAR  (cytosol)
   Genes: FNED7-bin-2_CDS_2142

5. S Aminomethyldihydrolipoylprotein 6S tetrahydrofolate aminomethyltransferase ammonia forming, EC 2.1.2.10
   H2O + 5-10-Methenyltetrahydrofolate <=> H+ + 5-Formyltetrahydrofolate  (cytosol)
   Genes: FNED7-bin-2_CDS_2142

6. 5-Formyltetrahydrofolate:L-glutamate N-formiminotransferase, EC 2.1.2.5
   L-Glutamate + 5-Formyltetrahydrofolate <=> H+ + Tetrahydrofolate + N-Formyl-L-glutamate  (cytosol)
   Genes: FNED7-bin-2_CDS_2612

7. 5-Formyltetrahydrofolate cyclo-ligase (ADP-forming), EC 6.3.3.2
   ATP + 5-Formyltetrahydrofolate => ADP + Phosphate + 5-10-Methenyltetrahydrofolate  (cytosol)
   Genes: FNED7-bin-2_CDS_1794

8. 5-methyltetrahydrofolate:NAD+ oxidoreductase, EC 1.5.1.20
   NAD + 5-Methyltetrahydrofolate <=> NADH + H+ + 5-10-Methylenetetrahydrofolate  (cytosol)
   Genes: FNED7-bin-2_CDS_2837